One subsystem of AGORA 1.03 Roseburia hominis A2-183, a genome-scale metabolic model of Roseburia hominis A2-183: 25 reactions and 21 genes.

- 2 ATP + L-glutamine + H2O + Bicarbonate => 2 ADP + Carbamoyl phosphate + L-glutamate(1-) + 2 H+ + phosphate in the cytosol. Carbamoyl-Phosphate Synthase (Glutamine-Hydrolysing) (EC 6.3.5.5), encoded by 585394.18.peg.551 and 585394.18.peg.552.
- L-aspartate(1-) + Carbamoyl phosphate => N-Carbamoyl-L-aspartate + H+ + phosphate in the cytosol. aspartate carbamoyltransferase (EC 2.1.3.2), encoded by 585394.18.peg.2026.
- (S)-dihydroorotate + H2O <=> N-Carbamoyl-L-aspartate + H+ in the cytosol. Dihydroorotase (EC 3.5.2.3), encoded by 585394.18.peg.3209 or 585394.18.peg.811.
- ATP + L-glutamine + H2O + UTP => ADP + CTP + L-glutamate(1-) + 2 H+ + phosphate in the cytosol. CTP Synthase (Glutamine) (EC 6.3.4.2), encoded by 585394.18.peg.494.
- (S)-dihydroorotate + Ubiquinone-8 => Orotate + Ubiquinol-8 in the cytosol. dihydoorotic acid dehydrogenase (quinone8), encoded by g.26995.CDS.751 and g.26995.CDS.338.
- Orotate + 5-Phospho-alpha-D-ribose 1-diphosphate => Orotidine 5-phosphate + Diphosphate in the cytosol. Orotidine-5-phosphate pyrophosphate phosphoribosyltransferase, encoded by 585394.18.peg.844.
- H+ + Orotidine 5-phosphate => CO2 + UMP in the cytosol. Orotidine-5-Phosphate Decarboxylase (EC 4.1.1.23), encoded by 585394.18.peg.2959.
- (S)-dihydroorotate + Menaquinone 8 => Menaquinol 8 + Orotate in the cytosol. dihydroorotic acid (menaquinone-8), encoded by 585394.18.peg.812 and 585394.18.peg.813.
- (S)-dihydroorotate + Fumarate => Orotate + Succinate in the cytosol. Fumarate dependent DHORD (EC 1.3.98.1), no gene assigned.
- (S)-dihydroorotate + O2 => Hydrogen peroxide + Orotate in the cytosol. (S)-Dihydroorotateoxygen oxidoreductase (EC 1.3.99.11), encoded by g.26995.CDS.751 and g.26995.CDS.338.
- ATP + Uridine => ADP + H+ + UMP in the cytosol. Uridine Kinase (ATP:Uridine) (EC 2.7.1.213, 2.7.1.48), encoded by g.26995.CDS.329 or g.26995.CDS.1369.
- Cytidine + dCTP => CMP + dCDP + H+ in the cytosol. cytidine kinase (dCTP:Cytidine), encoded by g.26995.CDS.1369.
- Cytidine + dUTP => CMP + dUDP + H+ in the cytosol. cytidine kinase (dUTP:Cytidine), encoded by g.26995.CDS.1369.
- Cytidine + dATP => CMP + dADP + H+ in the cytosol. cytidine kinase (dATP:Cytidine), encoded by g.26995.CDS.1369.
- Cytidine + dGTP => CMP + dGDP + H+ in the cytosol. cytidine kinase (dGTP:Cytidine), encoded by g.26995.CDS.1369.
- Cytidine + dTTP => CMP + dTDP + H+ in the cytosol. cytidine kinase (dTTP:Cytidine), encoded by g.26995.CDS.1369.
- GTP + Uridine => GDP + H+ + UMP in the cytosol. uridine kinase (GTP:Uridine) (EC 2.7.1.48), encoded by g.26995.CDS.329 or g.26995.CDS.1369.
- ITP(3-) + Uridine => H+ + IDP(3-) + UMP in the cytosol. Urik3 (EC 2.7.1.48), encoded by g.26995.CDS.329 or g.26995.CDS.1369.
- Uridine + UTP => H+ + UDP + UMP in the cytosol. uridine kinase (UTP:Uridine), encoded by g.26995.CDS.1369.
- dCTP + Uridine => dCDP + H+ + UMP in the cytosol. uridine kinase (dCTP:Uridine), encoded by g.26995.CDS.1369.
- dUTP + Uridine => dUDP + H+ + UMP in the cytosol. uridine kinase (dUTP:Uridine), encoded by g.26995.CDS.1369.
- dATP + Uridine => dADP + H+ + UMP in the cytosol. uridine kinase (dATP:Uridine), encoded by g.26995.CDS.1369.
- dGTP + Uridine => dGDP + H+ + UMP in the cytosol. uridine kinase (dGTP:Uridine), encoded by g.26995.CDS.1369.
- dTTP + Uridine => dTDP + H+ + UMP in the cytosol. uridine kinase (dTTP:Uridine), encoded by g.26995.CDS.1369.
- alpha-D-Ribose 5-phosphate + uracil <=> H2O + Pseudouridine 5-phosphate in the cytosol. yUMP synthetase, encoded by ((g.26995.CDS.985 or g.26995.CDS.700) and g.26995.CDS.1547) or unknown genes and g.26995.CDS.1669 and (g.26995.CDS.1265 or g.26995.CDS.1699) and unknown gene and g.26995.CDS.1995).

Genes: 585394.18.peg.2026, 585394.18.peg.551, 585394.18.peg.552, 585394.18.peg.494, g.26995.CDS.751, g.26995.CDS.338, 585394.18.peg.812, 585394.18.peg.813, 585394.18.peg.3209, 585394.18.peg.811, 585394.18.peg.2959, 585394.18.peg.844, g.26995.CDS.329, g.26995.CDS.1369, g.26995.CDS.985, g.26995.CDS.700, g.26995.CDS.1547, g.26995.CDS.1669, g.26995.CDS.1265, g.26995.CDS.1699, g.26995.CDS.1995

Subsystem: Pyrimidine synthesis